Fatty acid biosynthesis in Prevotella dentalis (strain ATCC 49559 / DSM 3688 / JCM 13448 / NCTC 12043 / ES 2772)
Subsystem of Path2Models BMID000000142239, a genome-scale metabolic model of Prevotella dentalis (strain ATCC 49559 / DSM 3688 / JCM 13448 / NCTC 12043 / ES 2772). It holds 41 reactions and 12 genes.
The model assigns no subsystems; reactions are grouped by the KEGG pathway of their KEGG reaction, so a group may be only a fragment of its pathway. Arrows are two-way because the pipeline did not curate directions.

reaction | equation | compartment | EC | gene rule | PMID
R07765 | H(+) + NADH(2-) + (2E)-Octadecenoyl-[acp] ⇌ Octadecanoyl-[acyl-carrier protein] + NAD(+) | intracellular | 1.3.1.93 | Prede_1165 | -
Hexadecanoyl-[acyl-carrier protein]:malonyl-CoA C-acyltransferase(decarboxylating, oxoacyl- and enoyl-reducing) | H(+) + NADH(2-) + trans-Hexadec-2-enoyl-[acp] ⇌ NAD(+) + palmitoyl-[acyl-carrier protein] | intracellular | 1.3.1.9, 2.3.1.86 | Prede_1165 | -
R07762 | CO(2) + 3-Oxostearoyl-[acp] + holo-[acyl-carrier protein] ⇌ carboxyacetyl-[acyl-carrier protein] + palmitoyl-[acyl-carrier protein] | intracellular | 2.3.1.179, 2.3.1.199, 2.3.1.41 | Prede_1405 | -
Hexadecanoyl-[acyl-carrier protein:malonyl-CoA C-acyltransferase(decarboxylating, oxoacyl- and enoyl-reducing and thioester-hydrolysing) | H(+) + trans-Hexadec-2-enoyl-[acp] + NADPH ⇌ NADP(+) + palmitoyl-[acyl-carrier protein] | intracellular | 1.3.1.10, 2.3.1.85 | Prede_1165 | -
R07763 | H(+) + 3-Oxostearoyl-[acp] + NADPH ⇌ 3-Hydroxyoctadecanoyl-[acp] + NADP(+) | intracellular | 1.1.1.100 | Prede_2095 | -
(3R)-3-Hydroxypalmitoyl-[acyl-carrier-protein]:NADP+ oxidoreductase | H(+) + 3-oxopalmitoyl-[acyl-carrier protein] + NADPH ⇌ (3R)-3-Hydroxypalmitoyl-[acyl-carrier protein] + NADP(+) | intracellular | 1.1.1.100, 2.3.1.85, 2.3.1.86 | Prede_2095 | -
(3R)-3-Hydroxypalmitoyl-[acyl-carrier-protein] hydro-lyase | H2O + trans-Hexadec-2-enoyl-[acp] ⇌ (3R)-3-Hydroxypalmitoyl-[acyl-carrier protein] | intracellular | 2.3.1.85, 2.3.1.86, 4.2.1.59, 4.2.1.61 | Prede_0553 | -
(3R)-3-Hydroxytetradecanoyl-[acyl-carrier-protein]:NADP+ oxidoreductase | H(+) + 3-Oxotetradecanoyl-[acp] + NADPH ⇌ (3R)-3-Hydroxytetradecanoyl-[acyl-carrier protein] + NADP(+) | intracellular | 1.1.1.100, 2.3.1.85, 2.3.1.86 | Prede_2095 | -
(3R)-3-Hydroxypalmitoyl-[acyl-carrier-protein] hydro-lyase | H2O + trans-Tetradec-2-enoyl-[acp] ⇌ (3R)-3-Hydroxytetradecanoyl-[acyl-carrier protein] | intracellular | 2.3.1.85, 2.3.1.86, 4.2.1.59, 4.2.1.61 | Prede_0553 | -
(3R)-3-Hydroxydodecanoyl-[acyl-carrier-protein]:NADP+ oxidoreductase | H(+) + 3-Oxododecanoyl-[acp] + NADPH ⇌ (R)-3-Hydroxydodecanoyl-[acp] + NADP(+) | intracellular | 1.1.1.100, 2.3.1.85, 2.3.1.86 | Prede_2095 | -
(3R)-3-Hydroxybutanoyl-[acyl-carrier-protein] hydro-lyase | H2O + trans-Dodec-2-enoyl-[acp] ⇌ (R)-3-Hydroxydodecanoyl-[acp] | intracellular | 2.3.1.85, 2.3.1.86, 4.2.1.58, 4.2.1.59, 4.2.1.60, 4.2.1.61 | Prede_0553 | -
(3R)-3-Hydroxydecanoyl-[acyl-carrier-protein]:NADP+ oxidoreductase | H(+) + 3-Oxodecanoyl-[acp] + NADPH ⇌ (3R)-3-Hydroxydecanoyl-[acyl-carrier protein] + NADP(+) | intracellular | 1.1.1.100, 2.3.1.85, 2.3.1.86 | Prede_2095 | -
(3R)-3-Hydroxybutanoyl-[acyl-carrier-protein] hydro-lyase | H2O + trans-Dec-2-enoyl-[acp] ⇌ (3R)-3-Hydroxydecanoyl-[acyl-carrier protein] | intracellular | 2.3.1.85, 2.3.1.86, 4.2.1.58, 4.2.1.59, 4.2.1.60, 4.2.1.61 | Prede_0553 | -
(3R)-3-Hydroxyoctanoyl-[acyl-carrier-protein]:NADP+ oxidoreductase | H(+) + 3-Oxooctanoyl-[acp] + NADPH ⇌ (3R)-3-Hydroxyoctanoyl-[acyl-carrier protein] + NADP(+) | intracellular | 1.1.1.100, 2.3.1.85, 2.3.1.86 | Prede_2095 | -
(3R)-3-Hydroxybutanoyl-[acyl-carrier-protein] hydro-lyase | H2O + trans-Oct-2-enoyl-[acp] ⇌ (3R)-3-Hydroxyoctanoyl-[acyl-carrier protein] | intracellular | 2.3.1.85, 2.3.1.86, 4.2.1.58, 4.2.1.59, 4.2.1.61 | Prede_0553 | -
(3R)-3-Hydroxyhexanoyl-[acyl-carrier-protein]:NADP+ oxidoreductase | H(+) + 3-Oxohexanoyl-[acp] + NADPH ⇌ (R)-3-Hydroxyhexanoyl-[acp] + NADP(+) | intracellular | 1.1.1.100, 2.3.1.85, 2.3.1.86 | Prede_2095 | -
(3R)-3-Hydroxybutanoyl-[acyl-carrier-protein] hydro-lyase | H2O + trans-Hex-2-enoyl-[acp] ⇌ (R)-3-Hydroxyhexanoyl-[acp] | intracellular | 2.3.1.85, 2.3.1.86, 4.2.1.58, 4.2.1.59 | Prede_0553 | -
(3R)-3-Hydroxybutanoyl-[acyl-carrier protein]:NADP+ oxidoreductase | H(+) + acetoacetyl-[acyl-carrier protein] + NADPH ⇌ NADP(+) + (3R)-3-Hydroxybutanoyl-[acyl-carrier protein] | intracellular | 1.1.1.100, 2.3.1.85, 2.3.1.86 | Prede_2095 | -
(3R)-3-Hydroxybutanoyl-[acyl-carrier-protein] hydro-lyase | H2O + But-2-enoyl-[acyl-carrier protein] ⇌ (3R)-3-Hydroxybutanoyl-[acyl-carrier protein] | intracellular | 4.2.1.58, 4.2.1.59 | Prede_0553 | -
Tetradecanoyl-[acyl-carrier protein]:malonyl-CoA C-acyltransferase(decarboxylating, oxoacyl- and enoyl-reducing and thioester-hydrolysing) | H(+) + trans-Tetradec-2-enoyl-[acp] + NADPH ⇌ NADP(+) + myristoyl-[acyl-carrier protein] | intracellular | 1.3.1.10, 2.3.1.85 | Prede_1165 | -
Tetradecanoyl-[acyl-carrier protein]:malonyl-[acyl-carrier-protein] C-acyltransferase (decarboxylating) | CO(2) + 3-oxopalmitoyl-[acyl-carrier protein] + holo-[acyl-carrier protein] ⇌ carboxyacetyl-[acyl-carrier protein] + myristoyl-[acyl-carrier protein] | intracellular | 2.3.1.179, 2.3.1.180, 2.3.1.41, 2.3.1.85, 2.3.1.86 | Prede_1405 | -
Acyl-[acyl-carrier-protein]:malonyl-[acyl-carrier-protein] C-acyltransferase (decarboxylating) | acetyl-[acyl-carrier protein] + carboxyacetyl-[acyl-carrier protein] ⇌ acetoacetyl-[acyl-carrier protein] + CO(2) + holo-[acyl-carrier protein] | intracellular | 2.3.1.179, 2.3.1.180, 2.3.1.41, 2.3.1.85, 2.3.1.86 | Prede_1089 or Prede_2193 or Prede_2197 or Prede_1405 | -
acetyl-CoA:[acyl-carrier-protein] S-acetyltransferase | CoA + acetyl-[acyl-carrier protein] ⇌ acetyl-CoA(4-) + holo-[acyl-carrier protein] | intracellular | 2.3.1.179, 2.3.1.180, 2.3.1.38, 2.3.1.41, 2.3.1.85, 2.3.1.86 | Prede_1089 or Prede_2193 or Prede_2197 | -
dodecanoyl-[acyl-carrier-protein]:malonyl-[acyl-carrier-protein] C-acyltransferase (decarboxylating) | CO(2) + 3-Oxotetradecanoyl-[acp] + holo-[acyl-carrier protein] ⇌ carboxyacetyl-[acyl-carrier protein] + a dodecanoyl-[acp] | intracellular | 2.3.1.179, 2.3.1.180, 2.3.1.41, 2.3.1.85, 2.3.1.86 | Prede_1405 | -
Dodecanoyl-[acyl-carrier protein]:malonyl-CoA C-acyltransferase(decarboxylating, oxoacyl- and enoyl-reducing) | H(+) + NADH(2-) + trans-Dodec-2-enoyl-[acp] ⇌ a dodecanoyl-[acp] + NAD(+) | intracellular | 1.3.1.9, 2.3.1.86 | Prede_1165 | -
Dodecanoyl-[acyl-carrier protein]: malonyl-CoA C-acyltransferase(decarboxylating, oxoacyl- and enoyl-reducing and thioester-hydrolysing) | H(+) + trans-Dodec-2-enoyl-[acp] + NADPH ⇌ NADP(+) + a dodecanoyl-[acp] | intracellular | 1.3.1.10, 2.3.1.85 | Prede_1165 | -
Decanoyl-[acyl-carrier protein]:malonyl-CoA C-acyltransferase(decarboxylating, oxoacyl- and enoyl-reducing and thioester-hydrolysing) | H(+) + trans-Dec-2-enoyl-[acp] + NADPH ⇌ decanoyl-[acyl-carrier protein] + NADP(+) | intracellular | 1.3.1.10, 2.3.1.85 | Prede_1165 | -
Decanoyl-[acyl-carrier protein]:malonyl-[acyl-carrier-protein] C-acyltransferase (decarboxylating) | CO(2) + 3-Oxododecanoyl-[acp] + holo-[acyl-carrier protein] ⇌ decanoyl-[acyl-carrier protein] + carboxyacetyl-[acyl-carrier protein] | intracellular | 2.3.1.179, 2.3.1.180, 2.3.1.41, 2.3.1.85, 2.3.1.86 | Prede_1405 | -
Decanoyl-[acyl-carrier protein]:malonyl-CoA C-acyltransferase(decarboxylating, oxoacyl- and enoyl-reducing) | H(+) + NADH(2-) + trans-Dec-2-enoyl-[acp] ⇌ decanoyl-[acyl-carrier protein] + NAD(+) | intracellular | 1.3.1.9, 2.3.1.86 | Prede_1165 | -
Tetradecanoyl-[acyl-carrier protein]:malonyl-CoA C-acyltransferase(decarboxylating, oxoacyl- and enoyl-reducing) | H(+) + NADH(2-) + trans-Tetradec-2-enoyl-[acp] ⇌ myristoyl-[acyl-carrier protein] + NAD(+) | intracellular | 1.3.1.9, 2.3.1.86 | Prede_1165 | -
Octanoyl-[acyl-carrier protein]:malonyl-CoA C-acyltransferase(decarboxylating, oxoacyl- and enoyl-reducing) | H(+) + NADH(2-) + trans-Oct-2-enoyl-[acp] ⇌ NAD(+) + octanoyl-[acyl-carrier protein] | intracellular | 1.3.1.9, 2.3.1.86 | Prede_1165 | -
Hexanoyl-[acyl-carrier protein]:malonyl-CoA C-acyltransferase(decarboxylating, oxoacyl- and enoyl-reducing) | H(+) + NADH(2-) + trans-Hex-2-enoyl-[acp] ⇌ Hexanoyl-[acp] + NAD(+) | intracellular | 1.3.1.9, 2.3.1.86 | Prede_1165 | -
hexanoyl-[acyl-carrier protein]:malonyl-[acyl-carrier-protein] C-acyltransferase (decarboxylating) | CO(2) + 3-Oxooctanoyl-[acp] + holo-[acyl-carrier protein] ⇌ carboxyacetyl-[acyl-carrier protein] + Hexanoyl-[acp] | intracellular | 2.3.1.179, 2.3.1.180, 2.3.1.41, 2.3.1.85, 2.3.1.86 | Prede_1405 | -
Hexanoyl-[acyl-carrier protein]:oxoacyl- and enoyl-reducing and thioester-hydrolysing) | H(+) + trans-Hex-2-enoyl-[acp] + NADPH ⇌ Hexanoyl-[acp] + NADP(+) | intracellular | 1.3.1.10, 2.3.1.85 | Prede_1165 | -
Octanoyl-[acyl-carrier protein]:malonyl-CoA C-acyltransferase(decarboxylating, oxoacyl- and enoyl-reducing and thioester-hydrolysing) | H(+) + trans-Oct-2-enoyl-[acp] + NADPH ⇌ NADP(+) + octanoyl-[acyl-carrier protein] | intracellular | 1.3.1.10, 2.3.1.85 | Prede_1165 | -
Butyryl-[acyl-carrier protein]:malonyl-CoA C-acyltransferase(decarboxylating, oxoacyl- and enoyl-reducing and thioester-hydrolysing) | H(+) + But-2-enoyl-[acyl-carrier protein] + NADPH ⇌ Butyryl-[acp] + NADP(+) | intracellular | 1.3.1.10 | Prede_1165 | -
butyryl-[acyl-carrier protein]:malonyl-[acyl-carrier-protein] C-acyltransferase (decarboxylating) | CO(2) + 3-Oxohexanoyl-[acp] + holo-[acyl-carrier protein] ⇌ carboxyacetyl-[acyl-carrier protein] + Butyryl-[acp] | intracellular | 2.3.1.179, 2.3.1.180, 2.3.1.41, 2.3.1.85, 2.3.1.86 | Prede_1405 | -
Butyryl-[acyl-carrier protein]:malonyl-CoA C-acyltransferase(decarboxylating, oxoacyl- and enoyl-reducing) | H(+) + NADH(2-) + But-2-enoyl-[acyl-carrier protein] ⇌ Butyryl-[acp] + NAD(+) | intracellular | 1.3.1.9, 2.3.1.86 | Prede_1165 | -
Octanoyl-[acyl-carrier protein]:malonyl-[acyl-carrier-protein] C-acyltransferase (decarboxylating) | CO(2) + 3-Oxodecanoyl-[acp] + holo-[acyl-carrier protein] ⇌ carboxyacetyl-[acyl-carrier protein] + octanoyl-[acyl-carrier protein] | intracellular | 2.3.1.179, 2.3.1.180, 2.3.1.41, 2.3.1.85, 2.3.1.86 | Prede_1405 | -
Malonyl-CoA:[acyl-carrier-protein] S-malonyltransferase | CoA + carboxyacetyl-[acyl-carrier protein] ⇌ malonyl-CoA(5-) + holo-[acyl-carrier protein] | intracellular | 2.3.1.0, 2.3.1.39, 2.3.1.85, 2.3.1.86 | Prede_2261 | -
Palmitate:CoA ligase (AMP-forming) | diphosphate(3-) + AMP + palmitoyl-CoA ⇌ palmitate + CoA + ATP | intracellular | 6.2.1.12, 6.2.1.3 | Prede_0119 or Prede_0533 or Prede_0534 or Prede_2194 | -